Nucleotide salvage pathway in Bacillus cereus FRI 35
Subsystem of AGORA2 Bacillus cereus FRI 35, a genome-scale metabolic model of Bacillus cereus FRI 35, version 2.01. It holds 4 reactions and 7 genes.

- Adenine + 5-Phospho-alpha-D-ribose 1-diphosphate → AMP + Diphosphate in the cytosol. Adenine Phosphoribosyltransferase (EC 2.4.2.7, 2.4.2.8), encoded by BCK_RS13785 or WP_000346214.1.
- Guanine + 5-Phospho-alpha-D-ribose 1-diphosphate → GMP + Diphosphate in the cytosol. Guanine Phosphoribosyltransferase (EC 2.4.2.22, 2.4.2.7, 2.4.2.8), encoded by BCK_RS08020 or BCK_RS11685.
- Hypoxanthine + 5-Phospho-alpha-D-ribose 1-diphosphate → IMP + Diphosphate in the cytosol. Hypoxanthine Phosphoribosyltransferase (Hypoxanthine) (EC 2.4.2.8), encoded by BCK_RS11685 or BCK_RS08020.
- 5-Phospho-alpha-D-ribose 1-diphosphate + uracil → Diphosphate + UMP in the cytosol. uracil phosphoribosyltransferase (EC 2.4.2.9), encoded by (WP_000517539.1 or BCK_RS09315 or BCK_RS16450) and BCK_RS16450.